AGORA2 Enterococcus faecium E1620: Thiamine metabolism
Organism: Enterococcus faecium E1620
5 reactions and 6 genes.

1. hydroxymethylpyrimidine kinase (ATP), EC 2.7.1.49
   4-Amino-5-hydroxymethyl-2-methylpyrimidine + ATP => 4-Amino-2-methyl-5-phosphomethylpyrimidine + ADP + H+  (cytosol)
   Genes: OIK_RS11360

2. phosphomethylpyrimidine kinase, EC 2.7.4.7
   4-Amino-2-methyl-5-phosphomethylpyrimidine + ATP => 2-Methyl-4-amino-5-hydroxymethylpyrimidine diphosphate + ADP  (cytosol)
   Genes: 1138904.3.1205_18.peg

3. tRNA uracil 4-sulfurtransferase
   Adenylyl-[ThiS protein] + S-sulfanylcysteine-[IscS protein] + NADPH <=> AMP + HS-[IscS protein] + NADP+ + Thiocarboxy-[ThiS protein]  (cytosol)
   Genes: 1138904.3.947_15.peg

4. thiazole phosphate synthesis
   ATP + L-cysteine + 1-deoxy-D-xylulose 5-phosphate + L-tyrosine => 4-Hydroxy-benzyl alcohol + 4-Methyl-5-(2-phosphoethyl)-thiazole + L-alanine + AMP + CO2 + H2O + H+ + Diphosphate  (cytosol)
   Genes: unknown genes and (OIK_RS08220 or OIK_RS10025) and unknown gene

5. Thiamin Pyrophosphokinase (Ec 2.7.6.2)
   ATP + Thiamin => AMP + H+ + Thiamine diphosphate  (cytosol)
   Genes: OIK_RS16310

Genes: OIK_RS11360, 1138904.3.1205_18.peg, 1138904.3.947_15.peg, OIK_RS08220, OIK_RS10025, OIK_RS16310